Triacylglycerol Degradation TG(18:3(6Z,9Z,12Z)/16:0/20:1(13Z)) (SMP0013197, PW014061)

Organism: Arabidopsis thaliana
Category: Metabolite Pathway / Metabolic

Description
In higher plants, the primary seed storage reserve is triacylglycerol rather than carbohydrates. Thus, triacylglycerol degradation is an important pathway from which plants obtain energy for growth. First, triacylglycerol lipase, an enzyme localized to the oil body (storage vacuole) membrane, catalyzes the conversion of a triglyceride into a 1,2-diglyceride. Second, the predicted enzyme diglyceride lipase (coloured orange in the image) is theorized to catalyze the conversion of a 1,2-diglyceride iinto a 2-acylglycerol. Third, a 2-acylglycerol is spontaneously converted into a 1-monoglyceride. Fourth, acylhydrolase catalyzes the conversion of a 1-monoglyceride into glycerol. Fifth, glycerol kinase catalyzes the conversion of glycerol into glycerol 3-phosphate. Sixth, glycerol-3-phosphate dehydrogenase (coloured dark green in the image), localized to the mitochondrial inner membrane, catalyzes the conversion of glycerol 3-phosphate into glycerone phosphate.

Steps
1. Water + TG(18:3(6Z,9Z,12Z)/16:0/20:1(13Z)) => DG(18:3(6Z,9Z,12Z)/16:0/0:0) + Hydrogen Ion + Paullinic acid; enzyme: triacylglycerol lipase (SDP1); EC 3.1.1.3
2. Water + DG(18:3(6Z,9Z,12Z)/16:0/0:0) => Gamma-Linolenic acid + Hydrogen Ion + MG(0:0/16:0/0:0); enzyme: diglyceride lipase (?); EC 3.1.1.34/3.1.1.79
3. MG(0:0/16:0/0:0) => MG(16:0/0:0/0:0); spontaneous
4. Water + MG(16:0/0:0/0:0) => Glycerol + Palmitic acid + Hydrogen Ion; enzyme: acylhydrolase (DSEL); EC 3.1.1.23
5. Glycerol + Adenosine triphosphate <=> Adenosine diphosphate + Hydrogen Ion + Glycerol 3-phosphate; enzyme: glycerol kinase (NHO1); EC 2.7.1.30
6. Transport: Glycerol 3-phosphate [Cytosol] => Glycerol 3-phosphate [Mitochondrial Inner Membrane]; transporter: glycerol 3-phosphate transporter (?)
7. Glycerol 3-phosphate + an electron-transfer quinone => Glycerone phosphate + electron-transfer quinol; enzyme: glycerol-3-phosphate dehydrogenase (SDP6); EC 1.1.5.3

Linked pathways
diacylglycerol and triacylglycerol biosynthesis via TG(18:3(6Z,9Z,12Z)/16:0/20:1(13Z))

Proteins
glycerol kinase (NHO1, Q9M8L4); acylhydrolase (DSEL, O49523); glycerol 3-phosphate transporter (?, Z0Z000); glycerol-3-phosphate dehydrogenase (SDP6, Q9SS48); diglyceride lipase (?, Z0Z000); triacylglycerol lipase (SDP1, Q9LZA6)

Metabolites
Adenosine diphosphate; Adenosine triphosphate; DG(18:3(6Z,9Z,12Z)/16:0/0:0); Gamma-Linolenic acid; Glycerol; Glycerol 3-phosphate; Glycerone phosphate; Hydrogen Ion; MG(0:0/16:0/0:0); MG(16:0/0:0/0:0); Palmitic acid; Paullinic acid; TG(18:3(6Z,9Z,12Z)/16:0/20:1(13Z)); Water; an electron-transfer quinone; electron-transfer quinol

References
PMID 22303259, PMID 21477884, PMID 14756771, PMID 12586344, PMID 11130712, PMID 27862469, PMID 11130713